487514.18 (emmamglass/ProbioticsAndWomensHealth): Glycine, serine and threonine metabolism
Organism: Mycobacterium kyorinense
30 reactions and 45 genes.
The model file names no subsystems; reactions are grouped by the subsystem or pathway that their identifiers have in BiGG, VMH, KEGG or MetaCyc, so a group may be only a fragment of its pathway.
The model names genes by KEGG entries, such as mxe:MYXE_39470. These are probably homologs, not this organism's own genes.

- NAD + 3-Phosphoglycerate <-> 3-Phosphonooxypyruvate + NADH + H+ in the cytosol. Phosphoglycerate Dehydrogenase (EC 1.1.1.95), encoded by mxe:MYXE_39470 or mit:OCO_19330 or mnv:MNVI_31350.
- phosphoserine + 2-Oxoglutarate <-> L-Glutamate + 3-Phosphonooxypyruvate in the cytosol. 3Php Transaminase (EC 2.6.1.52), encoded by mxe:MYXE_11860.
- Glycerate + NAD <-> Hydroxypyruvate + NADH + H+ in the cytosol. D-Glycerate Dehydrogenase (EC 1.1.1.26, 1.1.1.29, 1.1.1.81), encoded by mfj:MFLOJ_30330.
- Creatine + H2O -> Urea + Sarcosine in the cytosol. Creatine amidinohydrolase (EC 3.5.3.3), encoded by ppru:FDP22_19585 or mamo:A6B35_32655 or sagu:CDO87_10985.
- H2O + O2 + Sarcosine -> H2O2 + Glycine + Formaldehyde in the cytosol. SARCOX-RXN (EC 1.5.3.1), encoded by mnv:MNVI_42160.
- Lipoylprotein + Glycine + H+ <-> S-Aminomethyldihydrolipoylprotein + CO2 in the cytosol. Glycine-Cleavage Complex (Lipoylprotein), Mitochondrial (EC 1.4.4.2), encoded by mav:MAV_2884.
- Tetrahydrofolate + S-Aminomethyldihydrolipoylprotein <-> NH3 + 5-10-Methylenetetrahydrofolate + Dihydrolipolprotein in the cytosol. S-Aminomethyldihydrolipoylprotein:(6S)-Tetrahydrofolate Aminomethyltransferase (Ammonia-Forming) (EC 2.1.2.10), encoded by mnv:MNVI_44430 or mmas:MYMAC_006077.
- L-Serine + Tetrahydrofolate <-> H2O + Glycine + 5-10-Methylenetetrahydrofolate in the cytosol. 5,10-Methylenetetrahydrofolate:glycine hydroxymethyltransferase (EC 2.1.2.1), encoded by mnv:MNVI_06270.
- L-Allothreonine <-> Glycine + Acetaldehyde in the cytosol. Rxn0-5234.M.Chlamyexp.L-Allo-Threonine (EC 4.1.2.48, 4.1.2.49, 4.1.2.5), encoded by bge:BC1002_3429.
- L-Threonine <-> Glycine + Acetaldehyde in the cytosol. Threonine Aldolase (EC 4.1.2.5), encoded by bge:BC1002_3429.
- Dihydrolipolprotein + NAD <-> NADH + H+ + Lipoylprotein in the cytosol. dihydrolipoylprotein:NAD+ oxidoreductase (EC 1.8.1.4), encoded by pkc:PKB_2851 or abae:CL176_03720 or des:DSOUD_2790 or cthm:CFE_2278 or saga:M5M_00180 or mao:MAP4_4072.
- ATP + L-Aspartate <-> ADP + 4-Phospho-L-aspartate in the cytosol. Aspartate Kinase (EC 2.7.2.4), encoded by mxe:MYXE_03540.
- 4-Phospho-L-aspartate + NADPH + H+ <-> L-Aspartate4-semialdehyde + NADP + Phosphate in the cytosol. Aspartate-Semialdehyde Dehydrogenase (EC 1.2.1.11), encoded by kci:CKCE_0405 or mnv:MNVI_14110.
- NAD + L-Homoserine <-> NADH + H+ + L-Aspartate4-semialdehyde in the cytosol. Homoserine Dehydrogenase (EC 1.1.1.3), encoded by mfj:MFLOJ_49890.
- NADP + L-Homoserine <-> NADPH + H+ + L-Aspartate4-semialdehyde in the cytosol. Homoserine Dehydrogenase (EC 1.1.1.3), encoded by mfj:MFLOJ_49890.
- Choline + O2 + 2 H+ + 2 Reducedferredoxin <-> Betaine aldehyde + 2 H2O + 2 Oxidizedferredoxin in the cytosol. choline,reduced-ferredoxin:oxygen oxidoreductase (EC 1.14.15.7), encoded by mvq:MYVA_5444 or mcb:Mycch_1228 or mav:MAV_5278 or mxe:MYXE_34980.
- H2O + NAD + Betaine aldehyde <-> BET + NADH + 2 H+ in the cytosol. Betaine-Aldehyde Dehydrogenase (EC 1.2.1.8), encoded by azc:AZC_1184 or star:G3545_24405 or snj:A7E77_00810 or hdi:HDIA_4710.
- H2O + NADP + Betaine aldehyde <-> NADPH + 2 H+ + BET in the cytosol. P-Cumic Alcohol:Nadp+ Oxidoreductase (EC 1.2.1.8), encoded by azc:AZC_1184 or star:G3545_24405 or snj:A7E77_00810 or hdi:HDIA_4710.
- Aminoacetone + H2O + O2 -> NH3 + H2O2 + 2-Oxopropanal in the cytosol. Aminoacetone:Oxygen Oxidoreductase(Deaminating) (EC 1.4.3.21, 1.4.3.4), encoded by nod:FOH10_20470 or mnv:MNVI_29050.
- Ectoine + H2O <-> (2S)-2-acetamido-4-aminobutanoate in the cytosol. R09800 (EC 3.5.4.44), encoded by msm:MSMEG_2494 or hco:LOKO_00473.
- O2 + 2-Oxoglutarate + Ectoine -> 5-Hydroxyectoine + CO2 + Succinate in the cytosol. rxn07840 (EC 1.14.11.-, 1.14.11.55), encoded by srj:SRO_0437.
- ATP + L-Homoserine -> ADP + H+ + O-Phospho-L-homoserine in the cytosol. ATP:L-homoserine O-phosphotransferase (EC 2.7.1.39), encoded by mxe:MYXE_16210.
- O-Phospho-L-homoserine + H2O -> L-Threonine + Phosphate in the cytosol. O-Phospho-L-homoserine phospho-lyase (adding water) (EC 4.2.3.1, 4.2.99.2), encoded by mtu:Rv1295.
- L-Threonine -> NH3 + 2-Oxobutyrate in the cytosol. L-serine dehydratase (EC 4.3.1.19), encoded by mnv:MNVI_38290.
- H2O + phosphoserine -> Phosphate + L-Serine in the cytosol. L-O-Phosphoserine phosphohydrolase (EC 3.1.3.3), encoded by mnv:MNVI_30680.
- L-Serine -> NH3 + Pyruvate in the cytosol. L-Serine Ammonia-Lyase (EC 4.2.1.13, 4.3.1.17, 4.3.1.19), encoded by mnv:MNVI_38290.
- L-Serine + Indoleglycerol phosphate <-> H2O + L-Tryptophan + Glyceraldehyde3-phosphate in the cytosol. Tryptophan Synthase (EC 4.2.1.20), encoded by mxe:MYXE_27520 or mnv:MNVI_38750.
- L-Serine + H+ + H2S <-> H2O + L-Cysteine in the cytosol. L-Serine Hydro-Lyase (Adding Hydrogen Sulfide, L-Cysteine-Forming) (EC 4.2.1.22), encoded by mxe:MYXE_13710.
- L-Serine + Homocysteine <-> (2R)-2-azaniumyl-4-{[(2R)-2-azaniumyl-2-carboxylatoethyl]sulfanyl}butanoate + H2O in the cytosol. CYSTATHIONINE-BETA-SYNTHASE-RXN (EC 4.2.1.22), encoded by mxe:MYXE_13710.
- L-Serine + CDP-diacylglycerol <-> CMP + H+ + ps_BS in the cytosol. Cdp-Diacylglycerol:L-Serine 3-Phosphatidyltransferase (EC 2.7.8.8), encoded by mnv:MNVI_22320.